Pentose phosphate pathway in Helicobacter pylori (strain 908)
Subsystem of Path2Models BMID000000142640, a genome-scale metabolic model of Helicobacter pylori (strain 908). It holds 18 reactions and 14 genes.
The model assigns no subsystems; reactions are grouped by the KEGG pathway of their KEGG reaction, so a group may be only a fragment of its pathway. Arrows are two-way because the pipeline did not curate directions.

1. D-fructose-1,6-bisphosphate D-glyceraldehyde-3-phosphate-lyase (glycerone-phosphate-forming), EC 4.1.2.13
   D-fructofuranose 1,6-bisphosphate(4-) <=> D-glyceraldehyde 3-phosphate + glycerone phosphate  (intracellular)
   Genes: hp908_0184

2. 2-dehydro-3-deoxy-D-gluconate-6-phosphate D-glyceraldehyde-3-phosphate-lyase, EC 4.1.2.-, 4.1.2.14
   pyruvate + D-glyceraldehyde 3-phosphate <=> 2-dehydro-3-deoxy-6-phosphonato-D-gluconate(3-)  (intracellular)
   Genes: hp908_1091

3. 6-Phospho-D-gluconate hydro-lyase(2-dehydro-3-deoxy-6-phospho-D-gluconate-forming), EC 4.2.1.12
   H2O + 2-dehydro-3-deoxy-6-phosphonato-D-gluconate(3-) <=> 6-phosphonatooxy-D-gluconate  (intracellular)
   Genes: hp908_1092

4. 6-Phospho-D-glucono-1,5-lactone lactonohydrolase, EC 3.1.1.31
   H2O + 6-O-phosphono-D-glucono-1,5-lactone <=> H(+) + 6-phosphonatooxy-D-gluconate  (intracellular)
   Genes: hp908_1094

5. Sedoheptulose-7-phosphate:D-glyceraldehyde-3-phosphate glycolaldehyde transferase, EC 2.2.1.1
   sedoheptulose 7-phosphate(2-) + D-glyceraldehyde 3-phosphate <=> D-xylulose 5-phosphate(2-) + D-ribose 5-phosphate  (intracellular)
   Genes: hp908_0372

6. ATP:D-ribose-5-phosphate diphosphotransferase, EC 2.7.6.1
   H(+) + AMP + 5-phosphoribosyl diphosphate <=> ATP + D-ribose 5-phosphate  (intracellular)
   Genes: hp908_0754

7. D-Ribose 1,5-phosphomutase, EC 5.4.2.2, 5.4.2.7
   alpha-D-ribose 1-phosphate(2-) <=> D-ribose 5-phosphate  (intracellular)
   Genes: hp908_1180 or hp908_1275

8. D-ribose-5-phosphate aldose-ketose-isomerase, EC 5.3.1.20, 5.3.1.6
   D-ribulose 5-phosphate(2-) <=> D-ribose 5-phosphate  (intracellular)
   Genes: hp908_0581

9. D-Ribulose-5-phosphate 3-epimerase, EC 5.1.3.1
   D-xylulose 5-phosphate(2-) <=> D-ribulose 5-phosphate(2-)  (intracellular)
   Genes: hp908_1543

10. D-Fructose 6-phosphate:D-glyceraldehyde-3-phosphate glycolaldehyde transferase, EC 2.2.1.1
   D-xylulose 5-phosphate(2-) + D-erythrose 4-phosphate(2-) <=> D-glyceraldehyde 3-phosphate + beta-D-fructofuranose 6-phosphate(2-)  (intracellular)
   Genes: hp908_0372

11. sedoheptulose-7-phosphate:D-glyceraldehyde-3-phosphate glyceronetransferase, EC 2.2.1.2
   D-erythrose 4-phosphate(2-) + beta-D-fructofuranose 6-phosphate(2-) <=> sedoheptulose 7-phosphate(2-) + D-glyceraldehyde 3-phosphate  (intracellular)
   Genes: hp908_1480

12. D-Fructose-1,6-bisphosphate 1-phosphohydrolase, EC 3.1.3.11
   H2O + D-fructofuranose 1,6-bisphosphate(4-) <=> beta-D-fructofuranose 6-phosphate(2-) + phosphate  (intracellular)
   Genes: hp908_1544

13. alpha-D-Glucose 6-phosphate ketol-isomerase, EC 5.3.1.9
   beta-D-fructofuranose 6-phosphate(2-) <=> alpha-D-glucose 6-phosphate(2-)  (intracellular)
   Genes: hp908_1164

14. alpha-D-Glucose 6-phosphate ketol-isomerase, EC 5.1.3.15, 5.3.1.9
   alpha-D-glucose 6-phosphate(2-) <=> beta-D-glucose 6-phosphate(2-)  (intracellular)
   Genes: hp908_1164

15. D-glucose-6-phosphate:NADP+ 1-oxidoreductase, EC 1.1.1.49
   H(+) + 6-O-phosphono-D-glucono-1,5-lactone + NADPH <=> NADP(+) + beta-D-glucose 6-phosphate(2-)  (intracellular)
   Genes: hp908_1093

16. ATP:D-fructose-6-phosphate 1-phosphotransferase, EC 2.7.1.11
   H(+) + D-fructofuranose 1,6-bisphosphate(4-) + ADP <=> ATP + beta-D-fructofuranose 6-phosphate(2-)  (intracellular)
   Genes: hp908_1544

17. ADP:D-fructose-6-phosphate 1-phosphotransferase, EC 2.7.1.146
   H(+) + AMP + D-fructofuranose 1,6-bisphosphate(4-) <=> ADP + beta-D-fructofuranose 6-phosphate(2-)  (intracellular)
   Genes: hp908_1544

18. 2-deoxy-D-ribose 1-phosphate 1,5-phosphomutase, EC 5.4.2.7
   2-deoxy-alpha-D-ribose 1-phosphate(2-) <=> 2-deoxy-D-ribofuranose 5-phosphate(2-)  (intracellular)
   Genes: hp908_1180